Glycine, serine, alanine, and threonine metabolism in Fusobacterium ulcerans ATCC 49185
Subsystem of AGORA2 Fusobacterium ulcerans ATCC 49185, a genome-scale metabolic model of Fusobacterium ulcerans ATCC 49185, version 2.01. It holds 16 reactions and 23 genes.

- L-2-amino-3-oxobutanoic acid + H+ → ammonioacetone + CO2 in the cytosol. L-2-amino-3-oxobutanoate decarboxylation (spontaneous) (EC 1.1.1.381), no gene assigned.
- ammonioacetone + H+ + NADH → 1-Aminopropan-2-ol + NAD+ in the cytosol. aminopropanol dehydrogenase (EC 1.1.1.75), no gene assigned.
- L-aspartate + ATP → 4-Phospho-L-aspartate + ADP in the cytosol. aspartate kinase, irreversible, encoded by 469617.3.2180.peg or 469617.3.575.peg.
- L-Aspartate 4-semialdehyde + NADP+ + phosphate ⇌ 4-Phospho-L-aspartate + H+ + NADPH in the cytosol. aspartate-semialdehyde dehydrogenase (EC 1.2.1.11), encoded by 469617.3.2179_2.peg or 469617.3.576_2.peg.
- Choline sulfate + H2O → Choline + H+ + sulfate in the cytosol. Choline sulfate sulfohydrolase (EC 3.1.6.6), encoded by 469617.3.peg.2239 or 469617.3.peg.3034 or 469617.3.peg.992.
- L-homoserine + NAD+ ⇌ L-Aspartate 4-semialdehyde + H+ + NADH in the cytosol. homoserine dehydrogenase (NADH) (EC 1.1.1.3), encoded by 469617.3.2181.peg.
- L-homoserine + NADP+ ⇌ L-Aspartate 4-semialdehyde + H+ + NADPH in the cytosol. homoserine dehydrogenase (NADPH) (EC 1.1.1.3), encoded by 469617.3.2181.peg.
- ATP + L-homoserine → ADP + H+ + O-phosphonato-L-homoserine(2-) in the cytosol. homoserine kinase (EC 2.7.1.39), encoded by 469617.3.2183_6.peg or 469617.3.2790_6.peg.
- H2O + O-phosphonato-L-homoserine(2-) → phosphate + L-threonine in the cytosol. Threonine Synthase (EC 4.2.3.1), encoded by 469617.3.1158.peg or 469617.3.2182.peg.
- L-threonine → Acetaldehyde + Glycine in the cytosol. Threonine aldolase, encoded by 469617.3.772.peg.
- L-serine + 5,6,7,8-Tetrahydrofolate ⇌ Glycine + H2O + 5,10-Methylenetetrahydrofolate in the cytosol. Glycine Hydroxymethyltransferase, Reversible (EC 2.1.2.1), encoded by 469617.3.1685.peg.
- L-threonine → 2-Oxobutanoate + Ammonium in the cytosol. L-Threonine Deaminase (EC 4.3.1.19), encoded by 469617.3.1534_2.peg or 469617.3.1991_1.peg.
- 3-Phospho-D-glycerate + NAD+ ⇌ 3-phosphonatooxypyruvate(3-) + H+ + NADH in the cytosol. 3-Phospho-D-glycerateNAD+ 2-oxidoreductase (EC 1.1.1.95), encoded by 469617.3.1445.peg or 469617.3.1467.peg or 469617.3.1468.peg or 469617.3.931.peg.
- H2O + O-Phospho-L-serine → phosphate + L-serine in the cytosol. Phosphoserine Phosphatase (L-Serine) (EC 3.1.3.3), encoded by 469617.3.290_4.peg.
- Pyruvate + L-serine ⇌ L-alanine + 3-hydroxypyruvate in the cytosol. serine-pyruvate aminotransferase (EC 2.6.1.51), encoded by 469617.3.peg.288.
- D-serine → Ammonium + Pyruvate in the cytosol. d_Serine deaminase (EC 4.3.1.18), encoded by 469617.3.peg.1551.